Glycolysis / Gluconeogenesis in an organism or community that the file does not name
Subsystem of SRR9205982.asm1 (Gibbons-Lab/2021_microbiome_course_data), a genome-scale metabolic model of an organism or community that the file does not name. It holds 29 reactions and 36 genes.
The model file names no subsystems; reactions are grouped by the subsystem or pathway that their identifiers have in BiGG, VMH, KEGG or MetaCyc, so a group may be only a fragment of its pathway.

1. Alcohol dehydrogenase (ethanol, NADP), EC 1.1.1.1, 1.1.1.184, 1.1.1.2, 1.1.1.21, 1.1.1.71
   Ethanol + NADP+ <=> Acetaldehyde + H+ + NADPH  (cytosol)
   Genes: k141_5_75

2. Enolase, EC 4.2.1.11
   D-Glycerate 2-phosphate <=> H2O + Phosphoenolpyruvate  (cytosol)
   Genes: k141_60_326

3. Pyruvate kinase, EC 2.7.1.40
   ADP + H+ + Phosphoenolpyruvate => ATP + Pyruvate  (cytosol)
   Genes: k141_26_57 or k141_28_54

4. L-lactate dehydrogenase, EC 1.1.1.27
   L-Lactate + NAD+ <=> H+ + NADH + Pyruvate  (cytosol)
   Genes: k141_60_305

5. Pyruvate dehydrogenase, EC 1.2.1.51, 1.2.4.1, 1.8.1.4, 2.3.1.12
   CoA + NAD+ + Pyruvate => Acetyl-CoA + CO2 + NADH  (cytosol)
   Genes: k141_101_172 or k141_40_37

6. Pyruvate-ferredoxin oxidoreductase, EC 1.2.7.1, 1.2.7.11
   CoA + 2 Oxidized ferredoxin + Pyruvate => Acetyl-CoA + CO2 + 2 Reduced ferredoxin + H+  (cytosol)
   Genes: k141_26_28 or (k141_101_154 and k141_101_155 and k141_101_156 and k141_26_28)

7. Phosphoenolpyruvate synthase, EC 2.7.9.2
   ATP + H2O + Pyruvate => AMP + 2 H+ + Phosphoenolpyruvate + Phosphate  (cytosol)
   Genes: k141_56_62

8. Glucose-1-phosphatase, EC 3.1.3.10
   D-Glucose 1-phosphate + H2O => D-Glucose + Phosphate  (cytosol)
   Genes: k141_68_20

9. Aldose 1-epimerase (glucose)
   D-Glucose (glc__bD_c) <=> D-Glucose (glc__D_c)  (cytosol)
   Genes: k141_74_22

10. Hexokinase (D-glucose:ATP), EC 2.7.1.1, 2.7.1.2
   ATP + D-Glucose => ADP + D-Glucose 6-phosphate + H+  (cytosol)
   Genes: k141_45_82 or k141_69_118

11. Glucose-6-phosphate phosphatase, EC 3.1.3.58, 3.1.3.9
   D-Glucose 6-phosphate + H2O => D-Glucose + Phosphate  (cytosol)
   Genes: k141_68_20

12. Glucose-6-phosphate isomerase, EC 5.3.1.9
   D-Glucose 6-phosphate <=> D-Fructose 6-phosphate  (cytosol)
   Genes: k141_5_209

13. Fructose 6-phosphate aldolase, EC 4.1.2
   D-Fructose 6-phosphate <=> Dihydroxyacetone + Glyceraldehyde 3-phosphate  (cytosol)
   Genes: k141_73_1

14. Fructose-bisphosphate aldolase, EC 4.1.2.13
   D-Fructose 1,6-bisphosphate <=> Dihydroxyacetone phosphate + Glyceraldehyde 3-phosphate  (cytosol)
   Genes: k141_101_118 or k141_60_416

15. Triose-phosphate isomerase, EC 5.3.1.1
   Dihydroxyacetone phosphate <=> Glyceraldehyde 3-phosphate  (cytosol)
   Genes: k141_51_169 or k141_79_159

16. Glyceraldehyde-3-phosphate dehydrogenase, EC 1.2.1.12, 1.2.1.59
   Glyceraldehyde 3-phosphate + NAD+ + Phosphate <=> 3-Phospho-D-glyceroyl phosphate + H+ + NADH  (cytosol)
   Genes: k141_60_213

17. Phosphoglycerate kinase, EC 2.7.2.3
   3-Phospho-D-glycerate + ATP <=> 3-Phospho-D-glyceroyl phosphate + ADP  (cytosol)
   Genes: k141_51_169

18. Glucose 6 phosphate isomerase, EC 5.3.1.9
   Beta D glucose 6 phosphate <=> D-Fructose 6-phosphate  (cytosol)
   Genes: k141_5_209

19. Phosphofructokinase, EC 2.7.1.11
   ATP + D-Fructose 6-phosphate => ADP + D-Fructose 1,6-bisphosphate + H+  (cytosol)
   Genes: k141_5_106 or k141_68_144 or (k141_5_106 and k141_68_144)

20. Fructose-bisphosphatase, EC 3.1.3.11
   D-Fructose 1,6-bisphosphate + H2O => D-Fructose 6-phosphate + Phosphate  (cytosol)
   Genes: k141_26_34

21. Glucose-6-phosphateisomerase,glycosome
   Alpha-D-glucose 6 phosphate <=> D-Fructose 6-phosphate  (cytosol)
   Genes: k141_5_209

22. Phosphofructokinase (ppi-dependent, EC 2.7.1.90
   D-Fructose 1,6-bisphosphate + H+ + Phosphate => D-Fructose 6-phosphate + Diphosphate  (cytosol)
   Genes: k141_68_144

23. Glucose-1-phosphatase, EC 3.1.3.10
   D-Glucose 1-phosphate + H2O => D-Glucose + Phosphate  (periplasm)
   Genes: k141_39_44

24. Glycine-cleavage complex, EC 1.8.1.4
   Dihydrolipolprotein H2S2X + NAD+ => H+ + Lipoylprotein S2X + NADH  (cytosol)
   Genes: k141_101_172 or k141_40_37 or (k141_101_172 and k141_40_37) or (k141_101_172 and k141_60_304 and k141_60_365)

25. Phosphoenolpyruvate carboxykinase (GTP), EC 4.1.1.32
   GTP + Oxaloacetate => CO2 + GDP + Phosphoenolpyruvate  (cytosol)
   Genes: k141_69_154

26. Phosphoglucomutase, EC 5.4.2.2, 5.4.2.5
   D-Glucose 1-phosphate <=> Alpha-D-glucose 6 phosphate  (cytosol)
   Genes: k141_101_188

27. Phosphoglycerate mutase, EC 5.4.2.1, 5.4.2.11, 5.4.2.12
   D-Glycerate 2-phosphate <=> 3-Phospho-D-glycerate  (cytosol)
   Genes: k141_101_116 or k141_68_61

28. 1,4-alpha-glucan branching enzyme (glycogen -> bglycogen), EC 2.4.1.18
   Glycogen C6H10O5 => Branching glycogen  (cytosol)
   Genes: k141_40_12 or k141_68_246

29. Glycogen debranching enzyme (bglycogen -> glycogen), EC 2.4.1.18
   Branching glycogen => Glycogen C6H10O5  (cytosol)
   Genes: k141_79_187

Genes: k141_5_75, k141_60_326, k141_73_1, k141_101_118, k141_60_416, k141_26_34, k141_68_20, k141_39_44, k141_5_209, k141_74_22, k141_60_213, k141_101_172, k141_40_37, k141_60_304, k141_60_365, k141_40_12, k141_68_246, k141_79_187, k141_45_82, k141_69_118, k141_60_305, k141_69_154, k141_5_106, k141_68_144, k141_101_188, k141_51_169, k141_101_116, k141_68_61, k141_26_28, k141_101_154, k141_101_155, k141_101_156, k141_56_62, k141_26_57, k141_28_54, k141_79_159